A KEGG organism pathway
Organism: Corynebacterium ulcerans BR-AD22 (Prokaryotes > Bacteria > Actinomycetota > Corynebacterium)
Projected from a reference pathway through KEGG orthologs, so not all of it need apply to this organism.

Reaction sequence 1 (genes listed for only part of it):
1. L-Glutamate => 4-Aminobutanoate. Reaction R00261. No gene is listed for this step.
2. 4-Aminobutanoate <=> Succinate semialdehyde. 4-Aminobutanoate + 2-Oxoglutarate <=> Succinate semialdehyde + L-Glutamate (R01648, EC 2.6.1.19). Catalysed by 4-aminobutyrate aminotransferase / (S)-3-amino-2-methylpropionate transaminase / 5-aminovalerate transaminase: gapT (CULC22_02310).
3. Succinate semialdehyde => Succinate. Succinate semialdehyde + NAD+ + H2O <=> Succinate + NADH + H+ (R00713, EC 1.2.1.16). Catalysed by succinate-semialdehyde dehydrogenase / glutarate-semialdehyde dehydrogenase: CULC22_00695, CULC22_02162, gapD (CULC22_02309), CULC22_02312. Alternatively: Succinate semialdehyde + NADP+ + H2O <=> Succinate + NADPH + H+ (R00714, EC 1.2.1.16, 1.2.1.79). Catalysed by succinate-semialdehyde dehydrogenase / glutarate-semialdehyde dehydrogenase: CULC22_00695, CULC22_02162, gapD, CULC22_02312.

Further reactions:
* Succinate <=> Fumarate. Quinone + Succinate <=> Hydroquinone + Fumarate (R02164, EC 1.3.5.1). Catalysed by succinate dehydrogenase flavoprotein subunit: sdhA (CULC22_00290); succinate dehydrogenase iron-sulfur subunit: sdhB (CULC22_00291); succinate dehydrogenase cytochrome b subunit: sdhC (CULC22_00289).
* Pyruvate => Acetyl-CoA. Acetyl-CoA + Formate <=> CoA + Pyruvate (R00212, EC 2.3.1.54). Catalysed by formate C-acetyltransferase: pflB1 (CULC22_00299).
* Pyruvate => (S)-2-Acetolactate. (S)-2-Acetolactate + CO2 <=> 2 Pyruvate (R00226, EC 2.2.1.6). Catalysed by acetolactate synthase I/II/III large subunit: ilvB (CULC22_00952); acetolactate synthase I/III small subunit: ilvN (CULC22_00953).
* (S)-2-Acetolactate => (R)-Acetoin. (S)-2-Acetolactate <=> (R)-Acetoin + CO2 (R02948, EC 4.1.1.5). Catalysed by acetolactate decarboxylase: CULC22_00848.
* Succinyl-CoA <=> Succinate. Succinyl-CoA + Acetate <=> Acetyl-CoA + Succinate (R10343, EC 2.8.3.18). Catalysed by succinyl-CoA:acetate CoA-transferase: cat (CULC22_01882).

The pathway described above: Butanoate metabolism - Corynebacterium ulcerans BR-AD22
KEGG pathway cul00650
Class: Metabolism > Carbohydrate metabolism
